De Novo Triacylglycerol Biosynthesis TG(i-24:0/a-25:0/i-17:0) (PW151488)

Organism: Mus musculus
Category: Metabolic
Propagated by homology from PW043870

Description:
A triglyceride (TG, triacylglycerol, TAG, or triacylglyceride) is an ester derived from glycerol and three fatty acids. Triglycerides are the main constituents of body fat in humans and other animals, as well as vegetable fat. They are also present in the blood to enable the bidirectional transference of adipose fat and blood glucose from the liver, and are a major component of human skin oils. (Wikipedia) De novo biosynthesis of triglycerides is also known as the phosphatidic acid pathway, and it is mainly associated with the liver and adipose tissue. All membrane-localized enzymes are coloured dark green in the image. First, dihydroxyacetone phosphate (or glycerone phosphate) from glycolysis is used by the cytosolic enzyme glycerol-3-phosphate dehydrogenase [NAD(+)] to synthesize sn-glycerol 3-phosphate. Second, the mitochondrial outer membrane enzyme glycerol-3-phosphate acyltransferase esterifies an acyl-group to the sn-1 position of sn-glycerol 3-phosphate to form 1-acyl-sn-glycerol 3-phosphate (lysophosphatidic acid or LPA). The next three steps are localized to the endoplasmic reticulum membrane. The enzyme 1-acyl-sn-glycerol-3-phosphate acyltransferase converts LPA into phosphatidic acid (1,2-diacyl-sn-glycerol 3-phosphate) by esterifying an acyl-group to the sn-2 position of the glycerol backbone. Next, magnesium-dependent phosphatidate phosphatase catalyzes the conversion of phosphatidic acid into diacylglycerol. Last, the enzyme diacylglycerol O-acyltransferase synthesizes triacylglycerol from diacylglycerol and a fatty acyl-CoA.

Reactions among these elements:
1. Dihydroxyacetone phosphate + NADH => Glycerol 3-phosphate + NAD; catalyst: Glycerol-3-phosphate dehydrogenase [NAD(+)], cytoplasmic (Gpd1)
2. Isotetracosanoyl-CoA + Glycerol 3-phosphate => Coenzyme A + LysoPA(i-24:0/0:0); catalyst: Glycerol-3-phosphate acyltransferase (Gpam)
3. LysoPA(i-24:0/0:0) + Anteisopentacosanoyl-CoA => Coenzyme A + PA(i-24:0/a-25:0); catalyst: 1-Acyl-sn-glycerol-3-phosphate acyltransferase
4. PA(i-24:0/a-25:0) + Water => DG(i-24:0/a-25:0/0:0) + Phosphate; catalyst: Phosphatidate phosphatase
5. DG(i-24:0/a-25:0/0:0) + Isoheptadecanoyl-CoA => TG(i-24:0/a-25:0/i-17:0) + Coenzyme A; catalyst: Diacylglycerol O-acyltransferase

Proteins:
Glycerol-3-phosphate dehydrogenase [NAD(+)], cytoplasmic (Gpd1, P13707)

Metabolites:
Anteisopentacosanoyl-CoA; Coenzyme A; DG(i-24:0/a-25:0/0:0); Dihydroxyacetone phosphate; Glycerol 3-phosphate; Hydrogen Ion; Isoheptadecanoyl-CoA; Isotetracosanoyl-CoA; LysoPA(i-24:0/0:0); NAD; NADH; PA(i-24:0/a-25:0); Phosphate; TG(i-24:0/a-25:0/i-17:0); Water